Fructose and mannose metabolism in Aquabacterium sp. NJ1
Subsystem of 1538295.0 (lanl/friendlyNets), a genome-scale metabolic model of Aquabacterium sp. NJ1. It holds 8 reactions and 6 genes.
The model file names no subsystems; reactions are grouped by the subsystem or pathway that their identifiers have in BiGG, VMH, KEGG or MetaCyc, so a group may be only a fragment of its pathway.

1. ATP:D-fructose-1-phosphate 6-phosphotransferase, EC 2.7.1.56
   ATP + D-fructose-1-phosphate → D-fructose-1,6-bisphosphate + ADP + H+  (cytosol)
   Genes: KGM41271.1

2. D-Fructose 1-phosphate D-glyceraldehyde-3-phosphate-lyase, EC 4.1.2.13
   D-fructose-1-phosphate ⇌ D-Glyceraldehyde + Glycerone-phosphate  (cytosol)
   Genes: KGM40658.1

3. GDP-L-fucose:NADP+ 4-oxidoreductase (3,5-epimerizing), EC 1.1.1.271
   GDP-L-fucose + NADP ⇌ NADPH + H+ + GDP-4-dehydro-D-rhamnose  (cytosol)
   Genes: KGM42262.1

4. D-Mannose 6-phosphate 1,6-phosphomutase, EC 5.4.2.8
   D-mannose-6-phosphate ⇌ D-Mannose1-phosphate  (cytosol)
   Genes: KGM41339.1

5. GTP:alpha-D-mannose-1-phosphate guanylyltransferase, EC 2.7.7.13
   D-Mannose1-phosphate + GTP → PPi + GDP-mannose  (cytosol)
   Genes: KGM41293.1

6. GDP-mannose 4,6-hydro-lyase (GDP-4-dehydro-6-deoxy-D-mannose-forming), EC 4.2.1.47
   GDP-mannose → GDP-4-dehydro-D-rhamnose + H2O  (cytosol)
   Genes: KGM40992.1

7. GDP:D-mannose-1-phosphate guanylyltransferase, EC 2.7.7.22
   GDP + D-Mannose1-phosphate → Phosphate + GDP-mannose  (cytosol)
   Genes: KGM41293.1

8. D-mannose-6-phosphate aldose-ketose-isomerase, EC 5.3.1.8
   D-mannose-6-phosphate → 6-O-phosphonato-beta-D-fructofuranose  (cytosol)